One subsystem of AGORA2 Streptococcus agalactiae FSL S3 603, a genome-scale metabolic model of Streptococcus agalactiae FSL S3 603, version 2.01: 19 reactions and 12 genes.

reaction | equation | compartment | EC | gene rule | PMID
beta-fructofuranosidase | H2O + Sucrose 6-phosphate -> D-Fructose + D-Glucose 6-phosphate | cytosol | 3.2.1.26 | - | -
glycogen synthase (ADPGlc) | ADP alpha-D-glucoside(2-) -> ADP + Glycogen + H+ | cytosol | 2.4.1.21 | SAG0030_RS122690 | -
glycogen phosphorylase | Glycogen + phosphate -> D-Glucose 1-phosphate | cytosol | - | SAG0030_RS122965 or glgP [WP_000197731.1] | -
3 phospho D glyceroyl phosphate alpha D glucose 1 phosphate 6 phosphotransferase | 3-Phospho-D-glyceroyl phosphate + D-Glucose 1-phosphate -> 3-Phospho-D-glycerate + Alpha-D-Glucose 1,6-bisphosphate | cytosol | - | SAG0030_RS120435 | -
D Glucose 1 phosphate D glucose 1 phosphate 6 phosphotransferase irreversible | 2 D-Glucose 1-phosphate + H+ -> Alpha-D-Glucose 1,6-bisphosphate + D-glucose | cytosol | - | WP_001062638.1 | -
Sucrose:sucrose 1F-beta-D-fructosyltransferase | 2 Sucrose <-> 1F-beta-D-Fructosylsucrose + D-glucose | cytosol | - | SAG0030_RS118275 or WP_000276180.1 | -
Maltodextrin phosphorylase (maltopentaose) | maltopentaose + phosphate <-> D-Glucose 1-phosphate + Maltotetraose | cytosol | 2.4.1.1 | glgP [WP_000197731.1] or SAG0030_RS122965 | -
Maltodextrin phosphorylase (maltohexaose) | Maltohexaose + phosphate <-> D-Glucose 1-phosphate + maltopentaose | cytosol | 2.4.1.1 | SAG0030_RS122965 or glgP [WP_000197731.1] | -
Maltodextrin phosphorylase (maltoheptaose) | maltoheptaose + phosphate <-> D-Glucose 1-phosphate + Maltohexaose | cytosol | 2.4.1.1 | glgP [WP_000197731.1] or SAG0030_RS122965 | -
Amylomaltase (maltohexaose) | Maltose + Maltohexaose -> D-glucose + maltoheptaose | cytosol | 2.4.1.25 | SAG0030_RS122960 | -
Amylomaltase (maltopentaose) | Maltose + maltopentaose -> D-glucose + Maltohexaose | cytosol | 2.4.1.25 | SAG0030_RS122960 | -
Amylomaltase (maltotetraose) | Maltose + Maltotetraose -> D-glucose + maltopentaose | cytosol | 2.4.1.25 | SAG0030_RS122960 | -
maltose-6-phosphate hydrolase | H2O + Maltose 6-phosphate -> D-Glucose 6-phosphate + D-glucose | cytosol | 3.2.1.122 | - | -
Maltodextrin Glucosidase (Maltotriose) | H2O + maltotriose -> D-glucose + Maltose | cytosol | 3.2.1.20 | - | -
Amylomaltase (maltotriose) | Maltose + maltotriose -> D-glucose + Maltotetraose | cytosol | 2.4.1.25 | SAG0030_RS122960 | -
maltose O-acetyltransferase | Acetyl-CoA + Maltose <-> Acetyl-maltose + CoA | cytosol | 2.3.1.79 | SAG0030_RS120865 | -
pullulane hydrolysis by alpha-1,6 pullulanase and alpha-amylase | 399 H2O + pullulan (n=1200 repeat units, alpha-1,4 and alph-1,6 bounds) -> 400 maltotriose | extracellular space | 3.2.1.41 | - | -
trehalose-6-phosphate hydrolase | H2O + alpha,alpha-Trehalose 6-phosphate -> D-Glucose 6-phosphate + D-glucose | cytosol | 3.2.1.93 | SAG0030_RS119940 | -
Alpha, Alpha-Trehalase | H2O + Trehalose -> 2 D-glucose | cytosol | 3.2.1.28 | SAG0030_RS118580 or WP_000966718.1 | -

Subsystem: Starch and sucrose metabolism